AGORA2 Escherichia coli FRIK1990: N-glycan degradation
Organism: Escherichia coli FRIK1990
8 reactions and 9 genes.

1. CMP-N-acetylneuraminate:alpha-N-acetylneuraminyl-2,3-beta-D-galactoside alpha-2,8-N-acetylneuraminyltransferase
   CMP-N-acetyl-beta-neuraminate(2-) + alpha-N-acetylneuraminosyl-(2->3)-beta-D-galactosyl-(1->4)-beta-D-glucosylceramide(1-) ⇌ CMP + GD3 + H+  (cytosol)
   Genes: ECFRIK1990_RS02470 or WP_000347215.1

2. CMP-N-acetylneuraminate:alpha-N-acetylneuraminyl-2,3-beta-D-galactoside alpha-2,8-N-acetylneuraminyltransferase
   alpha-N-Acetylneuraminyl-2,3-beta-D-galactosyl-R + CMP-N-acetyl-beta-neuraminate(2-) ⇌ alpha-N-Acetylneuraminyl-2,8-alpha-N-acetylneuraminyl-2,3-beta-D- galactosyl-R + CMP + H+  (cytosol)
   Genes: ECFRIK1990_RS02470 or WP_000347215.1

3. Acylneuraminyl hydrolase
   N-acetylneuraminate + GT1b ⇌ GQ1 + H2O  (cytosol)
   Genes: WP_000871478.1

4. Acylneuraminyl hydrolase
   N-acetylneuraminate + D-galactosyl-N-acylsphingosine + H+ ⇌ N-Acetylneuraminyl-Galactosylceramide + H2O  (cytosol)
   Genes: WP_000871478.1

5. beta-L-galactose-1-phosphate phosphohydrolase
   D-galactopyranose 1-phosphate + H2O ⇌ L-Galactose + phosphate  (cytosol)
   Genes: WP_001302045.1

6. Dolichyl-beta-D-mannosyl-phosphate dolichylphosphohydrolase
   Dolichyl phosphate D-mannose, human liver homolog + 10 H2O ⇌ dolichyl phosphate(2-) + 10 H+ + 10 D-Mannose  (cytosol)
   Genes: WP_001302384.1

7. D-Galactosyl-N-acetyl-D-galactosaminyl-(N-acetylneuraminyl)-D- galactosyl-D-glucosylceramide galactohydrolase
   ganglioside GM1 + H2O ⇌ N-Acetyl-D-galactosaminyl-1,4-beta-N-acetylneuraminyl-2,3-alpha-D- galactosyl-1,4-beta-D-glucosylceramide + D-Galactose  (cytosol)
   Genes: ECFRIK1990_RS02055 or WP_000177948.1

8. UDP-alpha-D-galactose:D-galactosyl-(1->4)-beta-D-glucosyl-R 3-beta-galactosyltransferase
   D-Galactosyl-1,4-beta-D-glucosyl-R + UDP-D-galactose(2-) ⇌ D-Galactosyl-1,3-beta-D-galactosyl-1,4-beta-D-glucosyl-R + H+ + UDP  (cytosol)
   Genes: ECFRIK1990_RS00825 or WP_000139661.1

Genes: ECFRIK1990_RS02470, WP_000347215.1, WP_000871478.1, WP_001302045.1, WP_001302384.1, ECFRIK1990_RS02055, WP_000177948.1, ECFRIK1990_RS00825, WP_000139661.1